One subsystem of blankName (saracardoso/Metabolic_Models), a genome-scale metabolic model of Homo sapiens: 14 reactions and 19 genes.

reaction | equation | compartment | EC | gene rule | PMID
MAR03164 | crotonyl-CoA + H2O → (S)-3-hydroxybutyryl-CoA | mitochondria | 4.2.1.17 | HADHA and EHHADH and ECHS1 | 1735445, 8012501, 8188243, 13295248
MAR03166 | (S)-3-hydroxybutyryl-CoA + NAD+ → acetoacetyl-CoA + H+ + NADH | mitochondria | 1.1.1.35, 1.1.1.211 | HSD17B10 and HADHA and HADH | 10231530, 10329704, 1651711, 1735445, 6773478, 7150615, 8188243, 8687463, 9553139, 8687463, 10231530
MAR03885 | acetoacetyl-CoA + CoA ⇌ 2 acetyl-CoA | mitochondria | 2.3.1.9 | ACAT1 | 10064897, 10806397, 1121274, 11330060, 15733928, 1679347, 16927236, 17236799, 1735445, 1979337, 3194209, 6131897, 6378901, 7911016, 8241273, 3709573
MAR04250 | 2-amino-3-carboxymuconate semialdehyde → H+ + H2O + quinolinate | cytosol | - | - | -
MAR08091 | 3-hydroxy-L-kynurenine + H+ → 3-hydroxykynurenamine + CO2 | cytosol | 4.1.1.28 | DDC | -
MAR08092 | 3-hydroxykynurenamine + O2 → 4,8-dihydroxyquinoline + H+ + H2O2 + NH3 | cytosol | 1.4.3.4 | MAOB or MAOA | -
MAR08563 | H2O + indole-3-acetaldehyde + NAD+ → 2 H+ + indoleacetate + NADH | mitochondria | 1.2.1.4, 1.2.1.5 | ALDH2 or ALDH1B1 or ALDH7A1 | - Closed in the default model.
MAR08564 | AKG + kynurenine → 4-(2-aminophenyl)-2,4-dioxobutanoate + glutamate | cytosol | 2.6.1.7 | AADAT or KYAT3 or KYAT1 | - Closed in the default model.
MAR08565 | 4-(2-aminophenyl)-2,4-dioxobutanoate → 4-hydroxy-2-quinolinecarboxylic acid + H2O | cytosol | - | - | - Closed in the default model.
MAR08566 | H+ + melatonin + NADPH + O2 → 6-hydroxymelatonin + H2O + NADP+ | cytosol | 1.14.14.1 | CYP1B1 or CYP1A1 or CYP1A2 or CYP2C19 | - Closed in the default model.
RE2426C | H2O + melatonin → 6-hydroxymelatonin + 2 H+ | cytosol | 3.4.21.59 | - | 12044950 Closed in the default model.
RE2439C | 4 H+ + 3 melatonin + 4 O2- → 3 formyl-N-acetyl-5-methoxykynurenamine + 2 H2O | cytosol | 2.5.1.18 | - | 12044950
RE2601C | H2O + melatonin → H+ + melatonin radical | cytosol | 3.4.15.1 | - | 12044950 Closed in the default model.
RE2746C | melatonin radical → cyclic-3-hydroxymelatonin + H+ | cytosol | - | - | 12044950 Closed in the default model.

Subsystem: Tryptophan metabolism